Path2Models BMID000000140632: Nicotinate and nicotinamide metabolism
Organism: Prochlorococcus marinus (strain AS9601)
13 reactions and 11 genes.
The model assigns no subsystems; reactions are grouped by the KEGG pathway of their KEGG reaction, so a group may be only a fragment of its pathway. Arrows are two-way because the pipeline did not curate directions.

1. L-aspartate:oxygen oxidoreductase, EC 1.4.3.16
   H(+) + hydrogen peroxide + Iminoaspartate <=> dioxygen + L-aspartate(1-)  (intracellular)
   Genes: A9601_01161

2. L-aspartate:NADP+ oxidoreductase (deaminating), EC 1.4.1.21
   H(+) + H(+) + Iminoaspartate + NADPH <=> L-aspartate(1-) + NADP(+)  (intracellular)
   Genes: A9601_01161

3. L-aspartate:NAD+ oxidoreductase (deaminating), EC 1.4.1.21
   H(+) + H(+) + NADH(2-) + Iminoaspartate <=> L-aspartate(1-) + NAD(+)  (intracellular)
   Genes: A9601_01161

4. Deamido-NAD+:L-glutamine amido-ligase (AMP-forming), EC 6.3.1.5, 6.3.5.1
   H2O + ATP + deamido-NAD(2-) + L-glutamine zwitterion <=> H(+) + diphosphate(3-) + AMP + NAD(+) + L-glutamate  (intracellular)
   Genes: A9601_16481

5. deamido-NAD+:ammonia ligase (AMP-forming), EC 6.3.1.5, 6.3.5.1
   H(+) + diphosphate(3-) + AMP + NAD(+) <=> NH4(+) + ATP + deamido-NAD(2-)  (intracellular)
   Genes: A9601_16481

6. ATP:nicotinamide-nucleotide adenylyltransferase, EC 2.7.7.1, 2.7.7.18
   H(+) + nicotinate beta-D-ribonucleotide + ATP <=> diphosphate(3-) + deamido-NAD(2-)  (intracellular)
   Genes: A9601_16471

7. Nicotinate-nucleotide:pyrophosphate phosphoribosyltransferase (carboxylating), EC 2.4.2.19
   2 H(+) + 5-phosphoribosyl diphosphate + quinolinate(2-) <=> diphosphate(3-) + CO(2) + nicotinate beta-D-ribonucleotide  (intracellular)
   Genes: A9601_02061

8. Nicotinate D-ribonucleotide phosphohydrolase, EC 3.1.3.5
   nicotinate beta-D-ribonucleotide + H2O <=> beta-D-ribosylnicotinate + phosphate  (intracellular)
   Genes: A9601_14701

9. ATP:nicotinamide-nucleotide adenylyltransferase, EC 2.7.7.1, 2.7.7.18
   H(+) + ATP + beta-nicotinamide D-ribonucleotide <=> diphosphate(3-) + NAD(+)  (intracellular)
   Genes: A9601_16471

10. ATP:NAD+ 2'-phosphotransferase, EC 2.7.1.23
   H(+) + NADP(+) + ADP <=> ATP + NAD(+)  (intracellular)
   Genes: A9601_01741 or A9601_14681 or A9601_13201 or A9601_13211 or A9601_13221

11. NADPH:NAD+ oxidoreductase, EC 1.6.1.1, 1.6.1.2
   NADPH + NAD(+) <=> NADH(2-) + NADP(+)  (intracellular)
   Genes: A9601_13201 or A9601_13211 or A9601_13221 or A9601_01741 or A9601_14681

12. glycerone phosphate:iminosuccinate alkyltransferase (cyclizing), EC 2.5.1.72
   Iminoaspartate + glycerone phosphate <=> 2 H2O + quinolinate(2-) + phosphate  (intracellular)
   Genes: A9601_07331

13. Nicotinamide ribonucleotide phosphohydrolase, EC 3.1.3.5
   H2O + beta-nicotinamide D-ribonucleotide <=> beta-nicotinamide D-riboside + phosphate  (intracellular)
   Genes: A9601_14701